A KEGG organism pathway
Organism: Ustilaginoidea virens (Eukaryotes > Fungi > Ascomycetes > Sordariomycetes)
The steps and any description are KEGG's general ones. This genome's genes are matched to them by orthology.
Only part of this genome's gene assignments is listed here. (part 2 of 8)

Reaction sequence 11:
1) ADP <=> dADP. dADP + Thioredoxin disulfide + H2O <=> Thioredoxin + ADP (R02017, EC 1.17.4.1). Catalysed by ribonucleoside-diphosphate reductase subunit M1: UV8b_08177 (66068954); ribonucleoside-diphosphate reductase subunit M2: UV8b_06388 (66067165).
2) dADP <=> dATP. ATP + dADP <=> ADP + dATP (R01137, EC 2.7.4.6). Catalysed by nucleoside-diphosphate kinase: UV8b_06736 (66067513).
3) New starting compound: GDP <=> dGDP. dGDP + Thioredoxin disulfide + H2O <=> GDP + Thioredoxin (R02019, EC 1.17.4.1). Catalysed by ribonucleoside-diphosphate reductase subunit M1: UV8b_08177; ribonucleoside-diphosphate reductase subunit M2: UV8b_06388.
4) dGDP <=> dGTP. ATP + dGDP <=> ADP + dGTP (R01857, EC 2.7.4.6). Catalysed by nucleoside-diphosphate kinase: UV8b_06736.
5) New starting compound: CDP <=> dCDP. dCDP + Thioredoxin disulfide + H2O <=> Thioredoxin + CDP (R02024, EC 1.17.4.1). Catalysed by ribonucleoside-diphosphate reductase subunit M1: UV8b_08177; ribonucleoside-diphosphate reductase subunit M2: UV8b_06388.
6) dCDP <=> dCTP. ATP + dCDP <=> ADP + dCTP (R02326, EC 2.7.4.6). Catalysed by nucleoside-diphosphate kinase: UV8b_06736.
7) New starting compound: UDP <=> dUDP. dUDP + Thioredoxin disulfide + H2O <=> Thioredoxin + UDP (R02018, EC 1.17.4.1). Catalysed by ribonucleoside-diphosphate reductase subunit M1: UV8b_08177; ribonucleoside-diphosphate reductase subunit M2: UV8b_06388.
8) dUDP <=> dUTP. ATP + dUDP <=> ADP + dUTP (R02331, EC 2.7.4.6). Catalysed by nucleoside-diphosphate kinase: UV8b_06736.

Reaction sequence 12 (genes listed for only part of it):
1) L-Methionine <=> S-Adenosyl-L-methionine. Orthophosphate + Diphosphate + S-Adenosyl-L-methionine <=> ATP + L-Methionine + H2O (R00177, EC 2.5.1.6). Catalysed by S-adenosylmethionine synthetase: UV8b_02098 (66062876).
2) S-Adenosyl-L-methionine <=> S-Adenosylmethioninamine. S-Adenosyl-L-methionine + H+ <=> S-Adenosylmethioninamine + CO2 (R00178, EC 4.1.1.50). Catalysed by S-adenosylmethionine decarboxylase: UV8b_07070 (66067847).
3) S-Adenosylmethioninamine <=> 5'-Methylthioadenosine. S-Adenosylmethioninamine + Putrescine <=> 5'-Methylthioadenosine + Spermidine (R01920, EC 2.5.1.16). Catalysed by spermidine synthase: UV8b_04648 (66065426).
4) 5'-Methylthioadenosine <=> 5-Methylthio-D-ribose. Reaction R01401.
5) 5-Methylthio-D-ribose <=> S-Methyl-5-thio-D-ribose 1-phosphate. Reaction R04143.
  Alternative to steps 4-5: 5'-Methylthioadenosine <=> S-Methyl-5-thio-D-ribose 1-phosphate. 5'-Methylthioadenosine + Orthophosphate <=> Adenine + S-Methyl-5-thio-D-ribose 1-phosphate (R01402, EC 2.4.2.28). Catalysed by 5'-methylthioadenosine phosphorylase: UV8b_00495 (66061273).
6) S-Methyl-5-thio-D-ribose 1-phosphate <=> S-Methyl-5-thio-D-ribulose 1-phosphate (R04420, EC 5.3.1.23). Catalysed by methylthioribose-1-phosphate isomerase: UV8b_02113 (66062891).
7) S-Methyl-5-thio-D-ribulose 1-phosphate <=> 2,3-Diketo-5-methylthiopentyl-1-phosphate. S-Methyl-5-thio-D-ribulose 1-phosphate <=> 2,3-Diketo-5-methylthiopentyl-1-phosphate + H2O (R07392, EC 4.2.1.109). Catalysed by methylthioribulose-1-phosphate dehydratase: UV8b_01929 (66062707).
8) 2,3-Diketo-5-methylthiopentyl-1-phosphate <=> 2-Hydroxy-3-keto-5-methylthiopentenyl-1-phosphate. Reaction R07393.
9) 2-Hydroxy-3-keto-5-methylthiopentenyl-1-phosphate <=> 1,2-Dihydroxy-5-(methylthio)pent-1-en-3-one. Reaction R07394.
  Alternative to steps 8-9: 2,3-Diketo-5-methylthiopentyl-1-phosphate <=> 1,2-Dihydroxy-5-(methylthio)pent-1-en-3-one. 2,3-Diketo-5-methylthiopentyl-1-phosphate + H2O <=> 1,2-Dihydroxy-5-(methylthio)pent-1-en-3-one + Orthophosphate (R07395, EC 3.1.3.77). Catalysed by enolase-phosphatase E1: UV8b_06318 (66067095).
10) 1,2-Dihydroxy-5-(methylthio)pent-1-en-3-one <=> 4-Methylthio-2-oxobutanoic acid. 1,2-Dihydroxy-5-(methylthio)pent-1-en-3-one + Oxygen <=> 4-Methylthio-2-oxobutanoic acid + Formate (R07364, EC 1.13.11.54). Catalysed by 1,2-dihydroxy-3-keto-5-methylthiopentene dioxygenase: UV8b_03733 (66064511).
11) 4-Methylthio-2-oxobutanoic acid => L-Methionine. Reaction R07396 or R12507.

Reaction sequence 13:
1) Oxaloacetate <=> Phosphoenolpyruvate. ATP + Oxaloacetate <=> ADP + Phosphoenolpyruvate + CO2 (R00341, EC 4.1.1.49). Catalysed by phosphoenolpyruvate carboxykinase (ATP): UV8b_07957 (66068734).
2) Phosphoenolpyruvate <=> 2-Phospho-D-glycerate. Reaction R00658 (UV8b_04567), as in step 9 of reaction sequence 6.
3) 2-Phospho-D-glycerate <=> 3-Phospho-D-glycerate. Reaction R01518 (UV8b_07411), as in step 8 of reaction sequence 6.
4) 3-Phospho-D-glycerate <=> 3-Phospho-D-glyceroyl phosphate. Reaction R01512 (UV8b_00263), as in step 7 of reaction sequence 6.
5) 3-Phospho-D-glyceroyl phosphate <=> D-Glyceraldehyde 3-phosphate. Reaction R01061 (UV8b_08118), as in step 6 of reaction sequence 6.
6) D-Glyceraldehyde 3-phosphate <=> Glycerone phosphate. Reaction R01015 (UV8b_04033), as in step 5 of reaction sequence 6.
7) Glycerone phosphate + D-Glyceraldehyde 3-phosphate <=> D-Fructose 1,6-bisphosphate. Reaction R01068 (UV8b_00154), as in step 4 of reaction sequence 6.
8) D-Fructose 1,6-bisphosphate <=> D-Fructose 6-phosphate. D-Fructose 1,6-bisphosphate + H2O <=> D-Fructose 6-phosphate + Orthophosphate (R00762, EC 3.1.3.11). Catalysed by fructose-1,6-bisphosphatase I: UV8b_06210 (66066987).

Reaction sequence 14:
1) Glycine <=> 5-Aminolevulinate. Succinyl-CoA + Glycine <=> 5-Aminolevulinate + CoA + CO2 (R00830, EC 2.3.1.37). Catalysed by 5-aminolevulinate synthase: UV8b_02840 (66063618).
2) 5-Aminolevulinate <=> Porphobilinogen. 2 5-Aminolevulinate <=> Porphobilinogen + 2 H2O (R00036, EC 4.2.1.24). Catalysed by porphobilinogen synthase: UV8b_07309 (66068086).
3) Porphobilinogen <=> Hydroxymethylbilane. 4 Porphobilinogen + H2O <=> Hydroxymethylbilane + 4 Ammonia (R00084, EC 2.5.1.61). Catalysed by hydroxymethylbilane synthase: UV8b_07088 (66067865).
4) Hydroxymethylbilane <=> Uroporphyrinogen III. Hydroxymethylbilane <=> Uroporphyrinogen III + H2O (R03165, EC 4.2.1.75). Catalysed by uroporphyrinogen-III synthase: UV8b_03047 (66063825).
5) Uroporphyrinogen III <=> Coproporphyrinogen III. Uroporphyrinogen III <=> Coproporphyrinogen III + 4 CO2 (R03197, EC 4.1.1.37). Catalysed by uroporphyrinogen decarboxylase: UV8b_04874 (66065652).
6) Coproporphyrinogen III <=> Protoporphyrinogen IX. Coproporphyrinogen III + Oxygen <=> Protoporphyrinogen IX + 2 CO2 + 2 H2O (R03220, EC 1.3.3.3). Catalysed by coproporphyrinogen III oxidase: UV8b_00452 (66061230).
7) Protoporphyrinogen IX <=> Protoporphyrin. Protoporphyrinogen IX + 3 Oxygen <=> Protoporphyrin + 3 Hydrogen peroxide (R03222, EC 1.3.3.4). Catalysed by protoporphyrinogen/coproporphyrinogen III oxidase: UV8b_02654 (66063432).
8) Protoporphyrin <=> Heme. Protoporphyrin + Fe2+ <=> Heme + 2 H+ (R00310, EC 4.98.1.1). Catalysed by protoporphyrin/coproporphyrin ferrochelatase: UV8b_00907 (66061685).

Reaction sequence 15:
1) Acetyl-CoA <=> Acetoacetyl-CoA. 2 Acetyl-CoA <=> CoA + Acetoacetyl-CoA (R00238, EC 2.3.1.16, 2.3.1.9). Catalysed by acetyl-CoA C-acetyltransferase: UV8b_01715 (66062493), UV8b_04449 (66065227); acetyl-CoA acyltransferase 1: UV8b_00621 (66061399), UV8b_05651 (66066428).
2) Acetoacetyl-CoA + Acetyl-CoA <=> (S)-3-Hydroxy-3-methylglutaryl-CoA. (S)-3-Hydroxy-3-methylglutaryl-CoA + CoA <=> Acetyl-CoA + H2O + Acetoacetyl-CoA (R01978, EC 2.3.3.10). Catalysed by hydroxymethylglutaryl-CoA synthase: UV8b_06192 (66066969).
3) (S)-3-Hydroxy-3-methylglutaryl-CoA <=> (R)-Mevalonate. (R)-Mevalonate + CoA + 2 NADP+ <=> (S)-3-Hydroxy-3-methylglutaryl-CoA + 2 NADPH + 2 H+ (R02082, EC 1.1.1.34). Catalysed by hydroxymethylglutaryl-CoA reductase (NADPH): UV8b_01664 (66062442).
4) (R)-Mevalonate <=> (R)-5-Phosphomevalonate. ATP + (R)-Mevalonate <=> ADP + (R)-5-Phosphomevalonate (R02245, EC 2.7.1.36). Catalysed by mevalonate kinase: UV8b_06660 (66067437).
5) (R)-5-Phosphomevalonate <=> (R)-5-Diphosphomevalonate. ATP + (R)-5-Phosphomevalonate <=> ADP + (R)-5-Diphosphomevalonate (R03245, EC 2.7.4.2). Catalysed by phosphomevalonate kinase: UV8b_04441 (66065219).
6) (R)-5-Diphosphomevalonate <=> Isopentenyl diphosphate. ATP + (R)-5-Diphosphomevalonate <=> ADP + Orthophosphate + Isopentenyl diphosphate + CO2 (R01121, EC 4.1.1.33). Catalysed by diphosphomevalonate decarboxylase: UV8b_04631 (66065409).
7) Isopentenyl diphosphate <=> Dimethylallyl diphosphate (R01123, EC 5.3.3.2). Catalysed by isopentenyl-diphosphate Delta-isomerase: UV8b_04419 (66065197).

Reaction sequence 16 (genes listed for only part of it):
1) 4-Hydroxybenzoate + all-trans-Polyprenyl diphosphate <=> 4-Hydroxy-3-polyprenylbenzoate. all-trans-Polyprenyl diphosphate + 4-Hydroxybenzoate <=> 4-Hydroxy-3-polyprenylbenzoate + Diphosphate (R05000, EC 2.5.1.39). Catalysed by 4-hydroxybenzoate polyprenyltransferase: UV8b_07437 (66068214).
2) 4-Hydroxy-3-polyprenylbenzoate <=> 3,4-Dihydroxy-5-polyprenylbenzoate. Reaction R08770.
3) 3,4-Dihydroxy-5-polyprenylbenzoate <=> 3-Methoxy-4-hydroxy-5-polyprenylbenzoate. 3,4-Dihydroxy-5-polyprenylbenzoate + S-Adenosyl-L-methionine <=> 3-Methoxy-4-hydroxy-5-polyprenylbenzoate + S-Adenosyl-L-homocysteine (R08771, EC 2.1.1.114). Catalysed by polyprenyldihydroxybenzoate methyltransferase / 3-demethylubiquinol 3-O-methyltransferase: UV8b_00498 (66061276).
4) 3-Methoxy-4-hydroxy-5-polyprenylbenzoate <=> 2-Polyprenyl-6-methoxyphenol. 3-Methoxy-4-hydroxy-5-polyprenylbenzoate <=> 2-Polyprenyl-6-methoxyphenol + CO2 (R08772, EC 4.1.1.130). Catalysed by 4-hydroxy-3-methoxy-5-polyprenylbenzoate decarboxylase: UV8b_04100 (66064878).
5) 2-Polyprenyl-6-methoxyphenol <=> 2-Methoxy-6-all-trans-polyprenyl-1,4-benzoquinol. Reaction R13426.
6) 2-Methoxy-6-all-trans-polyprenyl-1,4-benzoquinol <=> 5-Methoxy-2-methyl-3-(all-trans-polyprenyl)benzene-1,4-diol. S-Adenosyl-L-methionine + 2-Methoxy-6-all-trans-polyprenyl-1,4-benzoquinol <=> S-Adenosyl-L-homocysteine + 5-Methoxy-2-methyl-3-(all-trans-polyprenyl)benzene-1,4-diol (R09737, EC 2.1.1.201). Catalysed by 2-methoxy-6-polyprenyl-1,4-benzoquinol methylase: UV8b_00661 (66061439).
7) 5-Methoxy-2-methyl-3-(all-trans-polyprenyl)benzene-1,4-diol => 2-Polyprenyl-3-methyl-6-methoxy-1,4-benzoquinone. Reaction R13456.
8) 2-Polyprenyl-3-methyl-6-methoxy-1,4-benzoquinone <=> 2-Polyprenyl-3-methyl-5-hydroxy-6-methoxy-1,4-benzoquinone. 2-Polyprenyl-3-methyl-6-methoxy-1,4-benzoquinone + NADH + Oxygen <=> 2-Polyprenyl-3-methyl-5-hydroxy-6-methoxy-1,4-benzoquinone + NAD+ + H2O (R13408, EC 1.14.13.253). Catalysed by 3-demethoxyubiquinone 3-hydroxylase (NADH): UV8b_04605 (66065383).
9) 2-Polyprenyl-3-methyl-5-hydroxy-6-methoxy-1,4-benzoquinone <=> Ubiquinone. 2-Polyprenyl-3-methyl-5-hydroxy-6-methoxy-1,4-benzoquinone + S-Adenosyl-L-methionine <=> Ubiquinone + S-Adenosyl-L-homocysteine (R08781, EC 2.1.1.64). Catalysed by polyprenyldihydroxybenzoate methyltransferase / 3-demethylubiquinol 3-O-methyltransferase: UV8b_00498.

Reaction sequence 17:
1) Acetyl-CoA + Oxaloacetate <=> Citrate. Reaction R00351 (UV8b_01153, UV8b_01308), as in step 1 of reaction sequence 3.
2) Citrate <=> cis-Aconitate. Reaction R01325 (UV8b_03855), as in step 2 of reaction sequence 3.
3) cis-Aconitate <=> Isocitrate. Reaction R01900 (UV8b_03855), as in step 2 of reaction sequence 3.
4) Isocitrate <=> Glyoxylate. Isocitrate <=> Succinate + Glyoxylate (R00479, EC 4.1.3.1). Catalysed by isocitrate/methylisocitrate lyase: UV8b_01794 (66062572), UV8b_04521 (66065299).
5) Acetyl-CoA + Glyoxylate <=> (S)-Malate. (S)-Malate + CoA <=> Acetyl-CoA + H2O + Glyoxylate (R00472, EC 2.3.3.9). Catalysed by malate synthase: UV8b_04340 (66065118).
6) (S)-Malate <=> Oxaloacetate. Reaction R00342 (UV8b_00602, UV8b_06308), as in step 10 of reaction sequence 3.

Reaction sequence 18 (genes listed for only part of it):
1) Glycine + NAD+ <=> ADP-5-ethyl-4-methylthiazole-2-carboxylate. NAD+ + Glycine + [Protein]-L-cysteine <=> ADP-5-ethyl-4-methylthiazole-2-carboxylate + Nicotinamide + [Protein]-dehydroalanine + 3 H2O (R10685, EC 2.4.2.60). Catalysed by cysteine-dependent adenosine diphosphate thiazole synthase: UV8b_00614 (66061392).
2) ADP-5-ethyl-4-methylthiazole-2-carboxylate <=> 2-(2-Carboxy-4-methylthiazol-5-yl)ethyl phosphate. Reaction R10711.
3) New starting compound: Pyridoxal phosphate <=> 4-Amino-2-methyl-5-(phosphooxymethyl)pyrimidine. Pyridoxal phosphate + L-Histidine <=> 4-Amino-2-methyl-5-(phosphooxymethyl)pyrimidine (R10686). Catalysed by pyrimidine precursor biosynthesis enzyme: UV8b_00887 (66061665).
4) 4-Amino-2-methyl-5-(phosphooxymethyl)pyrimidine <=> 4-Amino-5-hydroxymethyl-2-methylpyrimidine diphosphate. ATP + 4-Amino-2-methyl-5-(phosphooxymethyl)pyrimidine <=> ADP + 4-Amino-5-hydroxymethyl-2-methylpyrimidine diphosphate (R04509, EC 2.7.4.7). Catalysed by hydroxymethylpyrimidine/phosphomethylpyrimidine kinase / thiaminase: UV8b_07887 (66068664).
5) 4-Amino-5-hydroxymethyl-2-methylpyrimidine diphosphate + 2-(2-Carboxy-4-methylthiazol-5-yl)ethyl phosphate <=> Thiamin monophosphate. 4-Amino-5-hydroxymethyl-2-methylpyrimidine diphosphate + 2-(2-Carboxy-4-methylthiazol-5-yl)ethyl phosphate <=> Thiamin monophosphate + Diphosphate + CO2 (R10712, EC 2.5.1.3). Catalysed by thiamine-phosphate diphosphorylase / hydroxyethylthiazole kinase: UV8b_02838 (66063616).
6) Thiamin monophosphate <=> Thiamine. Thiamin monophosphate + H2O <=> Thiamine + Orthophosphate (R02135, EC 3.1.3.1, 3.1.3.100, 3.1.3.2). Catalysed by alkaline phosphatase: UV8b_07905 (66068682); acid phosphatase: UV8b_05645 (66066422), UV8b_06424 (66067201); thiamine phosphate phosphatase / amino-HMP aminohydrolase: UV8b_02523 (66063301).
7) Thiamine <=> Thiamin diphosphate. ATP + Thiamine <=> AMP + Thiamin diphosphate (R00619, EC 2.7.6.2). Catalysed by thiamine pyrophosphokinase: UV8b_00587 (66061365).

Reaction sequence 19 (genes listed for only part of it):
1) Chorismate <=> Anthranilate. Chorismate + Ammonia <=> Anthranilate + Pyruvate + H2O (R00985, EC 4.1.3.27). Catalysed by anthranilate synthase component I: UV8b_08086 (66068863); anthranilate synthase / indole-3-glycerol phosphate synthase / phosphoribosylanthranilate isomerase: UV8b_06536 (66067313). Alternatively: Chorismate + L-Glutamine <=> Anthranilate + Pyruvate + L-Glutamate (R00986, EC 4.1.3.27). Catalysed by anthranilate synthase component I: UV8b_08086; anthranilate synthase / indole-3-glycerol phosphate synthase / phosphoribosylanthranilate isomerase: UV8b_06536.
2) Anthranilate <=> N-(5-Phospho-D-ribosyl)anthranilate. Reaction R01073.
3) N-(5-Phospho-D-ribosyl)anthranilate <=> 1-(2-Carboxyphenylamino)-1-deoxy-D-ribulose 5-phosphate (R03509, EC 5.3.1.24). Catalysed by anthranilate synthase / indole-3-glycerol phosphate synthase / phosphoribosylanthranilate isomerase: UV8b_06536.
4) 1-(2-Carboxyphenylamino)-1-deoxy-D-ribulose 5-phosphate <=> Indoleglycerol phosphate. 1-(2-Carboxyphenylamino)-1-deoxy-D-ribulose 5-phosphate <=> Indoleglycerol phosphate + CO2 + H2O (R03508, EC 4.1.1.48). Catalysed by anthranilate synthase / indole-3-glycerol phosphate synthase / phosphoribosylanthranilate isomerase: UV8b_06536.
5) Indoleglycerol phosphate <=> L-Tryptophan. L-Serine + Indoleglycerol phosphate <=> L-Tryptophan + D-Glyceraldehyde 3-phosphate + H2O (R02722, EC 4.2.1.20). Catalysed by tryptophan synthase: UV8b_00449 (66061227).

Reaction sequence 20:
1) UMP <=> UDP. ATP + UMP <=> ADP + UDP (R00158, EC 2.7.4.14). Catalysed by UMP-CMP kinase: UV8b_03986 (66064764).
2) UDP <=> UTP. ATP + UDP <=> ADP + UTP (R00156, EC 2.7.4.6). Catalysed by nucleoside-diphosphate kinase: UV8b_06736.
3) UTP <=> CTP. ATP + UTP + Ammonia <=> ADP + Orthophosphate + CTP (R00571, EC 6.3.4.2). Catalysed by CTP synthase: UV8b_02405 (66063183). Alternatively: ATP + UTP + L-Glutamine + H2O <=> ADP + Orthophosphate + CTP + L-Glutamate (R00573, EC 6.3.4.2). Catalysed by CTP synthase: UV8b_02405.
4) CTP <=> CDP. ATP + CDP <=> ADP + CTP (R00570, EC 2.7.4.6). Catalysed by nucleoside-diphosphate kinase: UV8b_06736.

Reaction sequence 21:
1) beta-D-Glucose 6-phosphate <=> D-Glucono-1,5-lactone 6-phosphate. beta-D-Glucose 6-phosphate + NADP+ <=> D-Glucono-1,5-lactone 6-phosphate + NADPH + H+ (R02736, EC 1.1.1.363, 1.1.1.49). Catalysed by glucose-6-phosphate 1-dehydrogenase: UV8b_02656 (66063434). Alternatively: beta-D-Glucose 6-phosphate + NAD+ <=> D-Glucono-1,5-lactone 6-phosphate + NADH + H+ (R10907, EC 1.1.1.363). Catalysed by glucose-6-phosphate 1-dehydrogenase: UV8b_02656.
2) D-Glucono-1,5-lactone 6-phosphate <=> 6-Phospho-D-gluconate. D-Glucono-1,5-lactone 6-phosphate + H2O <=> 6-Phospho-D-gluconate (R02035, EC 3.1.1.31). Catalysed by 6-phosphogluconolactonase: UV8b_03682 (66064460).
3) 6-Phospho-D-gluconate <=> D-Ribulose 5-phosphate. 6-Phospho-D-gluconate + NADP+ <=> D-Ribulose 5-phosphate + CO2 + NADPH + H+ (R01528, EC 1.1.1.44). Catalysed by 6-phosphogluconate dehydrogenase: UV8b_02527 (66063305). Alternatively: 6-Phospho-D-gluconate + NAD+ <=> D-Ribulose 5-phosphate + CO2 + NADH + H+ (R10221, EC 1.1.1.343). Catalysed by 6-phosphogluconate dehydrogenase: UV8b_02527.

Reaction sequence 22:
1) Pimeloyl-[acyl-carrier protein] <=> 8-Amino-7-oxononanoate. Pimeloyl-[acyl-carrier protein] + L-Alanine <=> 8-Amino-7-oxononanoate + Acyl-carrier protein + CO2 (R10124, EC 2.3.1.47). Catalysed by 8-amino-7-oxononanoate synthase: UV8b_00536 (66061314).
2) New starting compound: Pimeloyl-CoA <=> 8-Amino-7-oxononanoate. Pimeloyl-CoA + L-Alanine <=> 8-Amino-7-oxononanoate + CoA + CO2 (R03210, EC 2.3.1.47). Catalysed by 8-amino-7-oxononanoate synthase: UV8b_00536.
3) 8-Amino-7-oxononanoate <=> 7,8-Diaminononanoate. S-Adenosyl-L-methionine + 8-Amino-7-oxononanoate <=> S-Adenosyl-4-methylthio-2-oxobutanoate + 7,8-Diaminononanoate (R03231, EC 2.6.1.62). Catalysed by bifunctional dethiobiotin synthetase / spermidine---8-amino-7-oxononanoate transaminase: UV8b_00537 (66061315).
4) 7,8-Diaminononanoate <=> Dethiobiotin. ATP + 7,8-Diaminononanoate + CO2 <=> ADP + Orthophosphate + Dethiobiotin (R03182, EC 6.3.3.3). Catalysed by bifunctional dethiobiotin synthetase / spermidine---8-amino-7-oxononanoate transaminase: UV8b_00537.
5) Dethiobiotin <=> Biotin. Dethiobiotin + Sulfur donor + 2 S-Adenosyl-L-methionine + 2 e- + 2 H+ <=> Biotin + 2 L-Methionine + 2 5'-Deoxyadenosine (R01078, EC 2.8.1.6). Catalysed by biotin synthase: UV8b_00535 (66061313).

Reaction sequence 23:
1) Palmitoyl-CoA <=> 3-Dehydrosphinganine. Palmitoyl-CoA + L-Serine <=> 3-Dehydrosphinganine + CoA + CO2 (R01281, EC 2.3.1.50). Catalysed by serine palmitoyltransferase: UV8b_06443 (66067220), UV8b_07863 (66068640).
2) 3-Dehydrosphinganine <=> Sphinganine. Sphinganine + NADP+ <=> 3-Dehydrosphinganine + NADPH + H+ (R02978, EC 1.1.1.102). Catalysed by 3-dehydrosphinganine reductase: UV8b_03506 (66064284).
3) Sphinganine <=> Dihydroceramide. Acyl-CoA + Sphinganine <=> CoA + Dihydroceramide (R06517, EC 2.3.1.297). Catalysed by very-long-chain ceramide synthase: UV8b_01891 (66062669), UV8b_06519 (66067296).
4) Dihydroceramide <=> N-Acylsphingosine. Dihydroceramide + 2 Ferrocytochrome b5 + Oxygen + 2 H+ <=> N-Acylsphingosine + 2 Ferricytochrome b5 + 2 H2O (R06519, EC 1.14.19.17). Catalysed by sphingolipid 4-desaturase/C4-monooxygenase: UV8b_07577 (66068354).
5) N-Acylsphingosine <=> Sphingosine. N-Acylsphingosine + H2O <=> Fatty acid + Sphingosine (R01494, EC 3.5.1.23). Catalysed by neutral ceramidase: UV8b_04619 (66065397), UV8b_07341 (66068118).

Reaction sequence 24:
1) D-Galacturonate <=> L-Galactonate. L-Galactonate + NADP+ <=> D-Galacturonate + NADPH + H+ (R07676, EC 1.1.1.365, 1.1.1.-). Catalysed by D-galacturonate reductase: UV8b_06882 (66067659); D-galacturonate reductase: UV8b_05905 (66066682). Alternatively: L-Galactonate + NAD+ <=> D-Galacturonate + NADH + H+ (R10565, EC 1.1.1.-). Catalysed by D-galacturonate reductase: UV8b_06882.
2) L-Galactonate <=> 2-Dehydro-3-deoxy-L-galactonate. L-Galactonate <=> 2-Dehydro-3-deoxy-L-galactonate + H2O (R10532, EC 4.2.1.146). Catalysed by L-galactonate dehydratase: UV8b_00647 (66061425).
3) 2-Dehydro-3-deoxy-L-galactonate <=> L-Glyceraldehyde. 2-Dehydro-3-deoxy-L-galactonate <=> Pyruvate + L-Glyceraldehyde (R10550, EC 4.1.2.54). Catalysed by L-threo-3-deoxy-hexylosonate aldolase: UV8b_06881 (66067658).
4) L-Glyceraldehyde <=> Glycerol. L-Glyceraldehyde + NADPH + H+ <=> Glycerol + NADP+ (R10563, EC 1.1.1.372). Catalysed by L-glyceraldehyde reductase: UV8b_07829 (66068606).

Reaction sequence 25:
1) (Glc)3 (GlcNAc)2 (Man)9 (Asn)1 <=> (Glc)2 (GlcNAc)2 (Man)9 (Asn)1. H2O + G00009 <=> beta-D-Glucose + G00171 (R05979, EC 3.2.1.106). Catalysed by mannosyl-oligosaccharide glucosidase: UV8b_06915 (66067692).
2) (Glc)2 (GlcNAc)2 (Man)9 (Asn)1 <=> (Glc)1 (GlcNAc)2 (Man)9 (Asn)1. H2O + G00171 <=> D-Glucose + G00010 (R05980, EC 3.2.1.207). Catalysed by mannosyl-oligosaccharide alpha-1,3-glucosidase: UV8b_06737 (66067514).
3) (Glc)1 (GlcNAc)2 (Man)9 (Asn)1 <=> (GlcNAc)2 (Man)9 (Asn)1. H2O + G00010 <=> D-Glucose + G00011 (R05981, EC 3.2.1.207). Catalysed by mannosyl-oligosaccharide alpha-1,3-glucosidase: UV8b_06737.
4) (GlcNAc)2 (Man)9 (Asn)1 <=> (GlcNAc)2 (Man)8 (Asn)1. H2O + G00011 <=> D-Mannose + G10694 (R06722, EC 3.2.1.209). Catalysed by endoplasmic reticulum Man9GlcNAc2 1,2-alpha-mannosidase: UV8b_02992 (66063770).
5) (GlcNAc)2 (Man)8 (Asn)1 <=> (GlcNAc)2 (Man)5 (Asn)1. G10694 + 3 H2O <=> G00012 + 3 D-Mannose (R12479, EC 3.2.1.113). Catalysed by mannosyl-oligosaccharide alpha-1,2-mannosidase: UV8b_00574 (66061352), UV8b_00645 (66061423), UV8b_01368 (66062146), UV8b_04600 (66065378), UV8b_05848 (66066625), UV8b_06578 (66067355), UV8b_07790 (66068567).

Reaction sequence 26 (genes listed for only part of it):
1) UDP <=> dUDP. Reaction R02018 (UV8b_08177, UV8b_06388), as in step 7 of reaction sequence 11.
2) dUDP <=> dUTP. Reaction R02331 (UV8b_06736), as in step 8 of reaction sequence 11.
3) dUTP <=> dUMP. dUTP + H2O <=> dUMP + Diphosphate (R02100, EC 3.6.1.23). Catalysed by dUTP diphosphatase: UV8b_02580 (66063358).
4) dUMP <=> dTMP. Reaction R02101 or R06613.
5) dTMP <=> dTDP. ATP + dTMP <=> ADP + dTDP (R02094, EC 2.7.4.9). Catalysed by dTMP kinase: UV8b_07081 (66067858).
6) dTDP <=> dTTP. ATP + dTDP <=> ADP + dTTP (R02093, EC 2.7.4.6). Catalysed by nucleoside-diphosphate kinase: UV8b_06736.

Reaction sequence 27:
1) L-Glutamate <=> 4-Aminobutanoate. L-Glutamate <=> 4-Aminobutanoate + CO2 (R00261, EC 4.1.1.15). Catalysed by glutamate decarboxylase: UV8b_05401 (66066178), UV8b_06120 (66066897).
2) 4-Aminobutanoate <=> Succinate semialdehyde. 4-Aminobutanoate + 2-Oxoglutarate <=> Succinate semialdehyde + L-Glutamate (R01648, EC 2.6.1.19). Catalysed by 4-aminobutyrate aminotransferase / (S)-3-amino-2-methylpropionate transaminase: UV8b_06551 (66067328).
3) Succinate semialdehyde <=> Succinate. Succinate semialdehyde + NAD+ + H2O <=> Succinate + NADH + H+ (R00713, EC 1.2.1.16). Catalysed by succinate-semialdehyde dehydrogenase / glutarate-semialdehyde dehydrogenase: UV8b_02675 (66063453). Alternatively: Succinate semialdehyde + NADP+ + H2O <=> Succinate + NADPH + H+ (R00714, EC 1.2.1.16, 1.2.1.79). Catalysed by succinate-semialdehyde dehydrogenase / glutarate-semialdehyde dehydrogenase: UV8b_02675.

Reaction sequence 28:
1) L-Methionine <=> S-Adenosyl-L-methionine. Reaction R00177 (UV8b_02098), as in step 1 of reaction sequence 12.
2) S-Adenosyl-L-methionine <=> S-Adenosyl-L-homocysteine. S-Adenosyl-L-methionine + DNA cytosine <=> S-Adenosyl-L-homocysteine + 5-Methylcytosine in DNA (R04858, EC 2.1.1.37). Catalysed by DNA (cytosine-5)-methyltransferase 1: UV8b_05142 (66065920).
3) S-Adenosyl-L-homocysteine <=> L-Homocysteine. S-Adenosyl-L-homocysteine + H2O <=> Adenosine + L-Homocysteine (R00192, EC 3.13.2.1). Catalysed by adenosylhomocysteinase: UV8b_06616 (66067393).
4) L-Serine + L-Homocysteine <=> L-Cystathionine. L-Serine + L-Homocysteine <=> L-Cystathionine + H2O (R01290, EC 4.2.1.22). Catalysed by cystathionine beta-synthase: UV8b_03333 (66064111).

Reaction sequence 29:
1) IMP <=> N6-(1,2-Dicarboxyethyl)-AMP. GTP + IMP + L-Aspartate <=> GDP + Orthophosphate + N6-(1,2-Dicarboxyethyl)-AMP (R01135, EC 6.3.4.4). Catalysed by adenylosuccinate synthase: UV8b_03449 (66064227).
2) N6-(1,2-Dicarboxyethyl)-AMP <=> AMP. N6-(1,2-Dicarboxyethyl)-AMP <=> Fumarate + AMP (R01083, EC 4.3.2.2). Catalysed by adenylosuccinate lyase: UV8b_05774.
3) AMP => ADP. ATP + AMP <=> 2 ADP (R00127, EC 2.7.4.3). Catalysed by adenylate kinase: UV8b_03207 (66063985). Alternatively: Nucleoside triphosphate + AMP <=> NDP + ADP (R00333, EC 2.7.4.10). Catalysed by nucleoside-triphosphate--adenylate kinase: UV8b_01165 (66061943).
4) ADP <=> ATP. ATP + NDP <=> ADP + Nucleoside triphosphate (R00331, EC 2.7.4.6). Catalysed by nucleoside-diphosphate kinase: UV8b_06736.

Reaction sequence 30 (genes listed for only part of it):
1) D-Fructose 6-phosphate + D-Glyceraldehyde 3-phosphate <=> D-Erythrose 4-phosphate + D-Xylulose 5-phosphate (R01067, EC 2.2.1.1). Catalysed by transketolase: UV8b_04635 (66065413).
2) D-Erythrose 4-phosphate + D-Fructose 6-phosphate <=> Sedoheptulose 7-phosphate + D-Glyceraldehyde 3-phosphate. Sedoheptulose 7-phosphate + D-Glyceraldehyde 3-phosphate <=> D-Erythrose 4-phosphate + D-Fructose 6-phosphate (R08575, EC 2.2.1.2). Catalysed by transaldolase: UV8b_05772 (66066549).
3) Sedoheptulose 7-phosphate + D-Glyceraldehyde 3-phosphate <=> D-Ribose 5-phosphate + D-Xylulose 5-phosphate (R01641, EC 2.2.1.1). Catalysed by transketolase: UV8b_04635.
4) D-Xylulose 5-phosphate <=> D-Ribulose 5-phosphate. Reaction R01529.
5) D-Ribulose 5-phosphate <=> D-Ribose 5-phosphate. D-Ribose 5-phosphate <=> D-Ribulose 5-phosphate (R01056, EC 5.3.1.6). Catalysed by ribose 5-phosphate isomerase A: UV8b_00321 (66061099).

Reaction sequence 31:
1) Sulfate <=> Adenylyl sulfate. ATP + Sulfate <=> Diphosphate + Adenylyl sulfate (R00529, EC 2.7.7.4). Catalysed by sulfate adenylyltransferase: UV8b_04108 (66064886).
2) Adenylyl sulfate <=> 3'-Phosphoadenylyl sulfate. ATP + Adenylyl sulfate <=> ADP + 3'-Phosphoadenylyl sulfate (R00509, EC 2.7.1.25). Catalysed by adenylylsulfate kinase: UV8b_04586 (66065364).
3) 3'-Phosphoadenylyl sulfate <=> Sulfite. Thioredoxin + 3'-Phosphoadenylyl sulfate <=> Thioredoxin disulfide + Sulfite + Adenosine 3',5'-bisphosphate (R02021, EC 1.8.4.8). Catalysed by phosphoadenosine phosphosulfate reductase: UV8b_02300 (66063078).
4) Sulfite <=> Hydrogen sulfide. Hydrogen sulfide + 3 NADP+ + 3 H2O <=> Sulfite + 3 NADPH + 3 H+ (R00858, EC 1.8.1.2). Catalysed by sulfite reductase (NADPH) flavoprotein alpha-component: UV8b_00489 (66061267); sulfite reductase (NADPH) hemoprotein beta-component: UV8b_00188 (66060966).

Reaction sequence 32:
1) Glycine + Lipoylprotein <=> [Protein]-S8-aminomethyldihydrolipoyllysine + CO2 (R03425, EC 1.4.4.2). Catalysed by glycine cleavage system P protein (glycine dehydrogenase): UV8b_02257 (66063035).
2) [Protein]-S8-aminomethyldihydrolipoyllysine + Tetrahydrofolate <=> Dihydrolipoylprotein + 5,10-Methylenetetrahydrofolate + Ammonia (R04125, EC 2.1.2.10). Catalysed by glycine cleavage system T protein (aminomethyltransferase): UV8b_02385 (66063163).
3) Dihydrolipoylprotein <=> Lipoylprotein. Dihydrolipoylprotein + NAD+ <=> Lipoylprotein + NADH + H+ (R03815, EC 1.8.1.4). Catalysed by dihydrolipoyl dehydrogenase: UV8b_03058.
4) From the substrate of step 2: Glycine + Tetrahydrofolate <=> Ammonia + 5,10-Methylenetetrahydrofolate. Glycine + Tetrahydrofolate + NAD+ <=> 5,10-Methylenetetrahydrofolate + Ammonia + CO2 + NADH + H+ (R01221, EC 1.4.1.27). Catalysed by glycine cleavage system P protein (glycine dehydrogenase): UV8b_02257; dihydrolipoyl dehydrogenase: UV8b_03058; glycine cleavage system T protein (aminomethyltransferase): UV8b_02385; glycine cleavage system H protein: UV8b_07087 (66067864).

Reaction sequence 33:
1) sn-Glycerol 3-phosphate <=> 1-Acyl-sn-glycerol 3-phosphate. sn-Glycerol 3-phosphate + Acyl-CoA <=> 1-Acyl-sn-glycerol 3-phosphate + CoA (R00851, EC 2.3.1.15). Catalysed by glycerol-3-phosphate O-acyltransferase / dihydroxyacetone phosphate acyltransferase: UV8b_00684 (66061462).
2) 1-Acyl-sn-glycerol 3-phosphate <=> Phosphatidate. Phosphatidate + CoA <=> 1-Acyl-sn-glycerol 3-phosphate + Acyl-CoA (R02241, EC 2.3.1.51). Catalysed by lysophosphatidate acyltransferase: UV8b_04039 (66064817); lysophospholipid acyltransferase: UV8b_06351 (66067128); TAG lipase / steryl ester hydrolase / phospholipase A2 / LPA acyltransferase: UV8b_03235 (66064013); 1-acylglycerol-3-phosphate O-acyltransferase: UV8b_00815 (66061593).
3) Phosphatidate <=> 1,2-Diacyl-sn-glycerol. Phosphatidate + H2O <=> 1,2-Diacyl-sn-glycerol + Orthophosphate (R02239, EC 3.1.3.4). Catalysed by phosphatidate phosphatase LPIN: UV8b_02183 (66062961).
4) 1,2-Diacyl-sn-glycerol <=> Triacylglycerol. Triacylglycerol + CoA <=> 1,2-Diacyl-sn-glycerol + Acyl-CoA (R02251, EC 2.3.1.20). Catalysed by diacylglycerol O-acyltransferase 1: UV8b_03513 (66064291).

Reaction sequence 34:
1) D-Fructose 6-phosphate <=> D-Glucosamine 6-phosphate. L-Glutamine + D-Fructose 6-phosphate <=> L-Glutamate + D-Glucosamine 6-phosphate (R00768, EC 2.6.1.16). Catalysed by glutamine---fructose-6-phosphate transaminase (isomerizing): UV8b_02433 (66063211).
2) D-Glucosamine 6-phosphate <=> N-Acetyl-D-glucosamine 6-phosphate. Acetyl-CoA + D-Glucosamine 6-phosphate <=> CoA + N-Acetyl-D-glucosamine 6-phosphate (R02058, EC 2.3.1.4). Catalysed by glucosamine-phosphate N-acetyltransferase: UV8b_05900 (66066677), UV8b_07742 (66068519).
3) N-Acetyl-D-glucosamine 6-phosphate <=> N-Acetyl-alpha-D-glucosamine 1-phosphate (R08193, EC 5.4.2.3). Catalysed by phosphoacetylglucosamine mutase: UV8b_02370 (66063148).
4) N-Acetyl-alpha-D-glucosamine 1-phosphate <=> UDP-N-acetyl-alpha-D-glucosamine. UTP + N-Acetyl-alpha-D-glucosamine 1-phosphate <=> Diphosphate + UDP-N-acetyl-alpha-D-glucosamine (R00416, EC 2.7.7.23). Catalysed by UDP-N-acetylglucosamine/UDP-N-acetylgalactosamine diphosphorylase: UV8b_02187 (66062965).

Reaction sequence 35:
1) 3-Phospho-D-glycerate <=> 3-Phosphonooxypyruvate. 3-Phospho-D-glycerate + NAD+ <=> 3-Phosphonooxypyruvate + NADH + H+ (R01513, EC 1.1.1.95). Catalysed by D-3-phosphoglycerate dehydrogenase / 2-oxoglutarate reductase: UV8b_03223 (66064001), UV8b_05630 (66066407).
2) 3-Phosphonooxypyruvate <=> O-Phospho-L-serine. O-Phospho-L-serine + 2-Oxoglutarate <=> 3-Phosphonooxypyruvate + L-Glutamate (R04173, EC 2.6.1.52). Catalysed by phosphoserine aminotransferase: UV8b_01704 (66062482), UV8b_03189 (66063967).
3) O-Phospho-L-serine <=> L-Serine. O-Phospho-L-serine + H2O <=> L-Serine + Orthophosphate (R00582, EC 3.1.3.3). Catalysed by phosphoserine phosphatase: UV8b_02299 (66063077).

Reaction sequence 36:
1) Chorismate <=> Prephenate (R01715, EC 5.4.99.5). Catalysed by chorismate mutase: UV8b_05811 (66066588).
2) Prephenate <=> Phenylpyruvate. Prephenate <=> Phenylpyruvate + H2O + CO2 (R01373, EC 4.2.1.51). Catalysed by prephenate dehydratase: UV8b_06459 (66067236).
3) Phenylpyruvate <=> L-Phenylalanine. L-Phenylalanine + 2-Oxoglutarate <=> Phenylpyruvate + L-Glutamate (R00694, EC 2.6.1.1, 2.6.1.5, 2.6.1.57, 2.6.1.9). Catalysed by histidinol-phosphate aminotransferase: UV8b_06815; aromatic amino acid aminotransferase I / 2-aminoadipate transaminase: UV8b_02651; aspartate aminotransferase, cytoplasmic: UV8b_04434 (66065212); aspartate aminotransferase, mitochondrial: UV8b_00446 (66061224).

Reaction sequence 37:
1) Chorismate <=> Prephenate. Reaction R01715 (UV8b_05811), as in step 1 of reaction sequence 36.
2) Prephenate <=> 3-(4-Hydroxyphenyl)pyruvate. Prephenate + NADP+ <=> 3-(4-Hydroxyphenyl)pyruvate + CO2 + NADPH + H+ (R01730, EC 1.3.1.13). Catalysed by prephenate dehydrogenase (NADP+): UV8b_07897 (66068674).
3) 3-(4-Hydroxyphenyl)pyruvate <=> L-Tyrosine. L-Tyrosine + 2-Oxoglutarate <=> 3-(4-Hydroxyphenyl)pyruvate + L-Glutamate (R00734, EC 2.6.1.1, 2.6.1.5, 2.6.1.57, 2.6.1.9). Catalysed by histidinol-phosphate aminotransferase: UV8b_06815; aromatic amino acid aminotransferase I / 2-aminoadipate transaminase: UV8b_02651; aspartate aminotransferase, cytoplasmic: UV8b_04434; aspartate aminotransferase, mitochondrial: UV8b_00446.

Reaction sequence 38:
1) Dimethylallyl diphosphate + Isopentenyl diphosphate <=> Geranyl diphosphate. Dimethylallyl diphosphate + Isopentenyl diphosphate <=> Diphosphate + Geranyl diphosphate (R01658, EC 2.5.1.1). Catalysed by farnesyl diphosphate synthase: UV8b_06921 (66067698); geranylgeranyl diphosphate synthase, type III: UV8b_07497 (66068274).

This pathway is Metabolic pathways - Ustilaginoidea virens.
KEGG pathway uvi01100
